Purine metabolism in Firmicutes bacterium CAG:475 (metagenomic species pangenome msp_0567)
Subsystem of Gut microbiome atlas model msp_0567, a genome-scale metabolic model of Firmicutes bacterium CAG:475 (metagenomic species pangenome msp_0567). It holds 54 reactions.
The model file names no subsystems; reactions are grouped by the subsystem or pathway that their identifiers have in BiGG, VMH, KEGG or MetaCyc, so a group may be only a fragment of its pathway.

reaction | equation | compartment | EC | gene rule | PMID
rxn00062: ATP phosphohydrolase (protein-secreting) | H2O + ATP -> ADP + Phosphate + H+ | cytosol | 3.6.1.3, 3.6.1.5, 3.6.1.8, 3.6.1.15, 3.6.3.1, 3.6.3.2, 3.6.3.3, 3.6.3.4, 3.6.3.5, 3.6.3.6, 3.6.3.7, 3.6.3.8, 3.6.3.9, 3.6.3.10, 3.6.3.11, 3.6.3.12, 3.6.3.14, 3.6.3.15, 3.6.3.16, 3.6.3.17, 3.6.3.18, 3.6.3.19, 3.6.3.20, 3.6.3.21, 3.6.3.22, 3.6.3.23, 3.6.3.24, 3.6.3.25, 3.6.3.26, 3.6.3.27, 3.6.3.28, 3.6.3.29, 3.6.3.30, 3.6.3.31, 3.6.3.32, 3.6.3.33, 3.6.3.34, 3.6.3.35, 3.6.3.36, 3.6.3.37, 3.6.3.38, 3.6.3.39, 3.6.3.40, 3.6.3.41, 3.6.3.42, 3.6.3.43, 3.6.3.44, 3.6.3.46, 3.6.3.47, 3.6.3.48, 3.6.3.49, 3.6.3.50, 3.6.3.51, 3.6.3.52, 3.6.3.53, 3.6.4.1, 3.6.4.2, 3.6.4.3, 3.6.4.4, 3.6.4.5, 3.6.4.6, 3.6.4.7, 3.6.4.8, 3.6.4.9, 3.6.4.10, 3.6.4.11, 3.6.1.- | - | -
rxn00065: ATP pyrophosphate-lyase (cyclizing) | ATP -> PPi + cAMP | cytosol | 4.6.1.1 | - | -
rxn00097: ATP:AMP phosphotransferase | ATP + AMP <-> 2 ADP | cytosol | 2.7.4.3 | - | -
rxn00132: Adenosine 5'-monophosphate phosphohydrolase | H2O + AMP -> Phosphate + H+ + Adenosine | cytosol | 3.1.3.5, 3.1.3.5 | - | -
rxn00134: ATP:adenosine 5'-phosphotransferase | ATP + Adenosine -> ADP + AMP | cytosol | 2.7.1.20, 2.7.1.74 | - | -
rxn01138: Adenosine:orthophosphate ribosyltransferase | Phosphate + H+ + Adenosine <-> Adenine + Ribose 1-phosphate | cytosol | 2.4.2.1 | - | -
rxn00139: AMP:pyrophosphate phosphoribosyltransferase | PRPP + Adenine -> PPi + AMP | cytosol | 2.4.2.7, 2.4.2.8 | - | -
rxn01859: Deoxyadenosine:orthophosphate ribosyltransferase | Phosphate + H+ + Deoxyadenosine <-> Adenine + deoxyribose-1-phosphate | cytosol | 2.4.2.1, 2.4.2.4 | - | -
rxn01446: Deoxyguanosine:orthophosphate ribosyltransferase | Phosphate + H+ + Deoxyguanosine <-> Guanine + deoxyribose-1-phosphate | cytosol | 2.4.2.1, 2.4.2.4 | - | -
rxn00915: GMP:pyrophosphate phosphoribosyltransferase | PRPP + Guanine -> PPi + GMP | cytosol | 2.4.2.7, 2.4.2.8, 2.4.2.22 | - | -
rxn00239: ATP:(d)GMP phosphotransferase | ATP + GMP <-> ADP + GDP | cytosol | 2.7.4.8 | - | -
rxn00913: Guanosine 5'-monophosphate phosphohydrolase | H2O + GMP -> Phosphate + H+ + Guanosine | cytosol | 3.1.3.5, 3.1.3.5 | - | -
rxn01548: guanosine:orthophosphate ribosyltransferase | Phosphate + H+ + Guanosine <-> Guanine + Ribose 1-phosphate | cytosol | 2.4.2.1, 2.4.2.15 | - | -
rxn01358: inosine:orthophosphate ribosyltransferase | Phosphate + H+ + Inosine <-> HYXN + Ribose 1-phosphate | cytosol | 2.4.2.1, 2.4.2.15 | - | -
rxn00836: IMP:pyrophosphate phosphoribosyltransferase | PRPP + HYXN -> PPi + IMP | cytosol | 2.4.2.8 | - | -
rxn00831: Inosine 5'-monophosphate phosphohydrolase | H2O + IMP -> Phosphate + H+ + Inosine | cytosol | 3.1.3.5, 3.1.3.5 | - | -
rxn00834: IMP:NAD+ oxidoreductase | H2O + NAD + IMP <-> NADH + H+ + XMP | cytosol | 1.1.1.205 | - | -
rxn00916: Xanthosine-5'-phosphate:ammonia ligase (AMP-forming) | ATP + NH3 + XMP <-> PPi + AMP + H+ + GMP | cytosol | 6.3.4.1, 6.3.5.2 | - | -
rxn00917: Xanthosine-5'-phosphate:L-glutamine amido-ligase (AMP-forming) | H2O + ATP + L-Glutamine + XMP -> PPi + AMP + L-Glutamate + H+ + GMP | cytosol | 6.3.5.2 | - | -
rxn01961: Xanthosine 5'-phosphate phosphohydrolase | H2O + XMP -> Phosphate + H+ + Xanthosine | cytosol | 3.1.3.5, 3.1.3.5 | - | -
rxn01649: Xanthosine:orthophosphate ribosyltransferase | Phosphate + H+ + Xanthosine <-> XAN + Ribose 1-phosphate | cytosol | 2.4.2.1 | - | -
rxn01544: XMP:pyrophosphate phosphoribosyltransferase | PRPP + XAN -> PPi + XMP | cytosol | 2.4.2.22, 2.4.2.8 | - | -
rxn00838: IMP:L-aspartate ligase (GDP-forming) | GTP + L-Aspartate + IMP <-> Phosphate + GDP + 2 H+ + Adenylosuccinate | cytosol | 6.3.4.4 | - | -
rxn00800: N6-(1,2-Dicarboxyethyl)AMP AMP-lyase | Adenylosuccinate <-> AMP + Fumarate | cytosol | 4.3.2.2 | - | -
rxn03136: 1-(5'-Phosphoribosyl)-5-amino-4-(N-succinocarboxamide)-imidazole | SAICAR <-> Fumarate + AICAR | cytosol | 4.3.2.2 | - | -
rxn01985: Deoxyinosine:orthophosphate ribosyltransferase | Phosphate + H+ + Deoxyinosine <-> HYXN + deoxyribose-1-phosphate | cytosol | 2.4.2.1, 2.4.2.4 | - | -
rxn00133: P1,P4-Bis(5'-adenosyl) tetraphosphate nucleotidohydrolase | H2O + AppppA -> ATP + AMP | cytosol | 3.6.1.17 | - | -
rxn00301: Guanosine 5'-triphosphate pyrophosphohydrolase | H2O + GTP -> PPi + GMP | cytosol | 3.6.1.8, 3.6.1.19 | - | -
rxn00303: ATP:GTP 3'-pyrophosphotransferase | ATP + GTP -> AMP + Guanosine 5'-triphosphate,3'-diphosphate | cytosol | 2.7.6.5 | - | -
rxn02449: Guanosine 3'-diphosphate 5'-triphosphate 5'-phosphohydrolase | H2O + Guanosine 5'-triphosphate,3'-diphosphate -> Phosphate + H+ + Guanosine 3',5'-bis(diphosphate) | cytosol | 3.6.1.11, 3.6.1.40 | - | -
rxn00307: GTP pyrophosphate-lyase (cyclizing) | GTP -> PPi + cGMP | cytosol | 4.6.1.1, 4.6.1.2 | - | -
rxn00379: ATP:sulfate adenylyltransferase | ATP + Sulfate + H+ -> PPi + APS | cytosol | 2.7.7.4 | - | -
rxn00514: Inosine 5'-triphosphate pyrophosphohydrolase | H2O + ITP -> PPi + IMP | cytosol | 3.6.1.8, 3.6.1.19 | - | -
rxn00790: 5-Phosphoribosylamine:pyrophosphate phosphoribosyltransferase | H2O + L-Glutamine + PRPP -> PPi + L-Glutamate + 5-Phosphoribosylamine | cytosol | 2.4.2.14 | - | -
rxn02895: 5-Phospho-D-ribosylamine:glycine ligase (ADP-forming) | ATP + Glycine + 5-Phosphoribosylamine -> ADP + Phosphate + H+ + GAR | cytosol | 6.3.4.13 | - | -
rxn03004: 10-Formyltetrahydrofolate:5'-phosphoribosylglycinamide | 10-Formyltetrahydrofolate + GAR -> H+ + Tetrahydrofolate + N-Formyl-GAR | cytosol | 2.1.2.2 | - | -
rxn03084: 5'-Phosphoribosylformylglycinamide:L-glutamine amido-ligase | H2O + ATP + L-Glutamine + N-Formyl-GAR -> ADP + Phosphate + L-Glutamate + H+ + 5'-Phosphoribosylformylglycinamidine | cytosol | 6.3.5.3 | - | -
rxn02937: 2-(Formamido)-N1-(5-phosphoribosyl)acetamidine cyclo-ligase | ATP + 5'-Phosphoribosylformylglycinamidine <-> ADP + Phosphate + H+ + AIR | cytosol | 6.3.3.1 | - | -
rxn00918: P1,P4-Bis(5'-nucleosyl)-tetraphosphate nucleotidohydrolase | H2O + GppppG -> GTP + GMP | cytosol | 3.6.1.17 | - | -
rxn01747: allantoate amidinohydrolase (decarboxylating) | H2O + 2 H+ + Allantoate -> CO2 + NH3 + Ureidoglycine | cytosol | 3.5.3.9 | - | -
rxn02020: P1,P4-Bis(5'-nucleosyl)-tetraphosphate nucleotidohydrolase | H2O + XppppX -> XMP + XTP | cytosol | 3.6.1.17 | - | -
rxn01962: XTP pyrophosphohydrolase | H2O + XTP -> PPi + XMP | cytosol | 3.6.1.19 | - | -
rxn02518: 2'-Deoxyinosine-5'-triphosphate pyrophosphohydrolase | H2O + dITP -> PPi + dIMP | cytosol | 3.6.1.19 | - | -
rxn02521: 2',3'-Cyclic AMP 3'-nucleotidohydrolase | H2O + 2',3'-Cyclic AMP -> 3'-AMP | cytosol | 3.1.4.16 | - | -
rxn01139: 3'-Adenosine monophosphate phosphohydrolase | H2O + 3'-AMP -> Phosphate + H+ + Adenosine | cytosol | 3.1.3.6 | - | -
rxn03039: 1-(5'-Phosphoribosyl)-5-amino-4-imidazolecarboxamide:pyrophosphate | PRPP + 5-Amino-4-imidazolecarboxyamide -> PPi + AICAR | cytosol | 2.4.2.7 | - | -
rxn03147: 1-(5-Phosphoribosyl)-5-amino-4-carboxyimidazole:L-aspartate ligase | ATP + L-Aspartate + 5'-Phosphoribosyl-4-carboxy-5-aminoimidazole -> ADP + Phosphate + 2 H+ + SAICAR | cytosol | 6.3.2.6 | - | -
rxn03483: 2',3'-Cyclic GMP 3'-nucleotidohydrolase | H2O + 2',3'-Cyclic GMP -> Gp | cytosol | 3.1.4.16 | - | -
rxn01549: Guanosine 3'-phosphate phosphohydrolase | H2O + Gp -> Phosphate + H+ + Guanosine | cytosol | 3.1.3.6 | - | -
rxn05234: Ribonucleotide reductase: GTP | GTP + trdrd -> H2O + dGTP + trdox | cytosol | 1.17.4.2 | - | -
rxn01351: 2'-Deoxyguanosine 5'-triphosphate pyrophosphohydrolase | H2O + dGTP -> PPi + dGMP | cytosol | 3.6.1.19 | - | -
rxn01445: 2'-Deoxyguanosine 5'-monophosphate phosphohydrolase | H2O + dGMP -> Phosphate + H+ + Deoxyguanosine | cytosol | 3.1.3.5, 3.1.3.5 | - | -
rxn01352: dGTP triphosphohydrolase | H+ + Deoxyguanosine + Triphosphate -> H2O + dGTP | cytosol | 3.1.5.1 | - | -
rxn01509: ATP:(d)GMP phosphotransferase | ATP + dGMP <-> ADP + dGDP | cytosol | 2.7.4.12, 2.7.4.8 | - | -